A KEGG organism pathway
Organism: Yersinia pestis Angola (Prokaryotes > Bacteria > Enterobacteria > Yersinia)
The steps and any description are KEGG's general ones. This genome's genes are matched to them by orthology.

[Reaction sequence 1]
(1) alpha-D-Glucose => alpha-D-Glucose 6-phosphate. ATP + alpha-D-Glucose <=> ADP + alpha-D-Glucose 6-phosphate (R01786, EC 2.7.1.2). Catalysed by glucokinase: glk (YpAngola_A2728).
(2) alpha-D-Glucose 6-phosphate <=> D-Fructose 6-phosphate (R13199, EC 5.3.1.9). Catalysed by glucose-6-phosphate isomerase: pgi (YpAngola_A3918).
(3) D-Fructose 6-phosphate => D-Fructose 1,6-bisphosphate. ATP + D-Fructose 6-phosphate <=> ADP + D-Fructose 1,6-bisphosphate (R00756, EC 2.7.1.11). Catalysed by 6-phosphofructokinase 1: pfkA (YpAngola_A0088).
(4) D-Fructose 1,6-bisphosphate <=> Glycerone phosphate + D-Glyceraldehyde 3-phosphate (R01068, EC 4.1.2.13). Catalysed by fructose-bisphosphate aldolase, class II: fbaA (YpAngola_A3817).
(5) Glycerone phosphate <=> D-Glyceraldehyde 3-phosphate. D-Glyceraldehyde 3-phosphate <=> Glycerone phosphate (R01015, EC 5.3.1.1). Catalysed by triosephosphate isomerase (TIM): tpiA (YpAngola_A0095).
(6) D-Glyceraldehyde 3-phosphate <=> 3-Phospho-D-glyceroyl phosphate. D-Glyceraldehyde 3-phosphate + Orthophosphate + NAD+ <=> 3-Phospho-D-glyceroyl phosphate + NADH + H+ (R01061, EC 1.2.1.12). Catalysed by glyceraldehyde 3-phosphate dehydrogenase (phosphorylating): gapA (YpAngola_A2351).
(7) 3-Phospho-D-glyceroyl phosphate <=> 3-Phospho-D-glycerate. ATP + 3-Phospho-D-glycerate <=> ADP + 3-Phospho-D-glyceroyl phosphate (R01512, EC 2.7.2.3). Catalysed by phosphoglycerate kinase: pgk (YpAngola_A3816).
(8) 3-Phospho-D-glycerate <=> 2-Phospho-D-glycerate. 2-Phospho-D-glycerate <=> 3-Phospho-D-glycerate (R01518, EC 5.4.2.11, 5.4.2.12). Catalysed by 2,3-bisphosphoglycerate-dependent phosphoglycerate mutase: gpmA (YpAngola_A1407); 2,3-bisphosphoglycerate-independent phosphoglycerate mutase: gpmI (YpAngola_A0069); 2,3-bisphosphoglycerate-dependent phosphoglycerate mutase: YpAngola_A0813.
(9) 2-Phospho-D-glycerate <=> Phosphoenolpyruvate. 2-Phospho-D-glycerate <=> Phosphoenolpyruvate + H2O (R00658, EC 4.2.1.11). Catalysed by enolase 1/2/3: eno (YpAngola_A0979).
(10) Phosphoenolpyruvate => Pyruvate. ATP + Pyruvate <=> ADP + Phosphoenolpyruvate (R00200, EC 2.7.1.40). Catalysed by pyruvate kinase: pykA (YpAngola_A2414), pykF (YpAngola_A2582).

[Reaction sequence 2]
(1) Acetyl-CoA + Oxaloacetate <=> Citrate. Citrate + CoA <=> Acetyl-CoA + H2O + Oxaloacetate (R00351, EC 2.3.3.1). Catalysed by citrate synthase: gltA (YpAngola_A1379).
(2) Citrate => Isocitrate. Citrate <=> cis-Aconitate + H2O (R01325, EC 4.2.1.3). Catalysed by aconitate hydratase: acnA (YpAngola_A2230); aconitate hydratase 2 / 2-methylisocitrate dehydratase: acnB (YpAngola_A1028). Then: Isocitrate <=> cis-Aconitate + H2O (R01900, EC 4.2.1.3). Catalysed by aconitate hydratase: acnA; aconitate hydratase 2 / 2-methylisocitrate dehydratase: acnB. Alternatively: Citrate <=> Isocitrate (R01324, EC 4.2.1.3). Catalysed by aconitate hydratase: acnA; aconitate hydratase 2 / 2-methylisocitrate dehydratase: acnB.
(3) Isocitrate => 2-Oxoglutarate. Isocitrate + NADP+ <=> Oxalosuccinate + NADPH + H+ (R01899, EC 1.1.1.42). Catalysed by isocitrate dehydrogenase: icd (YpAngola_A2848). Then: Oxalosuccinate <=> 2-Oxoglutarate + CO2 (R00268, EC 1.1.1.42). Catalysed by isocitrate dehydrogenase: icd. Alternatively: Isocitrate + NADP+ <=> 2-Oxoglutarate + CO2 + NADPH + H+ (R00267, EC 1.1.1.42). Catalysed by isocitrate dehydrogenase: icd.
(4) 2-Oxoglutarate + Enzyme N6-(lipoyl)lysine => [Dihydrolipoyllysine-residue succinyltransferase] S-succinyldihydrolipoyllysine. 2-Oxoglutarate + Thiamin diphosphate <=> 3-Carboxy-1-hydroxypropyl-ThPP + CO2 (R00621, EC 1.2.4.2). Catalysed by 2-oxoglutarate dehydrogenase E1 component: sucA (YpAngola_A1384). Then: 3-Carboxy-1-hydroxypropyl-ThPP + Enzyme N6-(lipoyl)lysine <=> [Dihydrolipoyllysine-residue succinyltransferase] S-succinyldihydrolipoyllysine + Thiamin diphosphate (R03316, EC 1.2.4.2). Catalysed by 2-oxoglutarate dehydrogenase E1 component: sucA. Alternatively: 2-Oxoglutarate + Enzyme N6-(lipoyl)lysine <=> [Dihydrolipoyllysine-residue succinyltransferase] S-succinyldihydrolipoyllysine + CO2 (R01700, EC 1.2.4.2). Catalysed by 2-oxoglutarate dehydrogenase E1 component: sucA.
(5) [Dihydrolipoyllysine-residue succinyltransferase] S-succinyldihydrolipoyllysine => Succinyl-CoA + Enzyme N6-(dihydrolipoyl)lysine. Succinyl-CoA + Enzyme N6-(dihydrolipoyl)lysine <=> CoA + [Dihydrolipoyllysine-residue succinyltransferase] S-succinyldihydrolipoyllysine (R02570, EC 2.3.1.61). Catalysed by 2-oxoglutarate dehydrogenase E2 component (dihydrolipoamide succinyltransferase): sucB (YpAngola_A1385).
(6) Enzyme N6-(dihydrolipoyl)lysine => Enzyme N6-(lipoyl)lysine. Enzyme N6-(dihydrolipoyl)lysine + NAD+ <=> Enzyme N6-(lipoyl)lysine + NADH + H+ (R07618, EC 1.8.1.4). Catalysed by dihydrolipoyl dehydrogenase: lpdA (YpAngola_A1031), YpAngola_A3889.
(7) Succinyl-CoA <=> Succinate. ATP + Succinate + CoA <=> ADP + Orthophosphate + Succinyl-CoA (R00405, EC 6.2.1.5). Catalysed by succinyl-CoA synthetase alpha subunit: sucD (YpAngola_A1387); succinyl-CoA synthetase beta subunit: sucC (YpAngola_A1386).
(8) Succinate <=> Fumarate. Quinone + Succinate <=> Hydroquinone + Fumarate (R02164, EC 1.3.5.1). Catalysed by succinate dehydrogenase flavoprotein subunit: sdhA (YpAngola_A1382); succinate dehydrogenase iron-sulfur subunit: sdhB (YpAngola_A1383); succinate dehydrogenase cytochrome b subunit: sdhC (YpAngola_A1380); succinate dehydrogenase membrane anchor subunit: sdhD (YpAngola_A1381); succinate dehydrogenase flavoprotein subunit: frdA (YpAngola_A0714); succinate dehydrogenase iron-sulfur subunit: frdB (YpAngola_A0715); succinate dehydrogenase subunit C: frdC (YpAngola_A0716); succinate dehydrogenase subunit D: frdD (YpAngola_A0717).
(9) Fumarate <=> (S)-Malate. (S)-Malate <=> Fumarate + H2O (R01082, EC 4.2.1.2). Catalysed by fumarate hydratase, class I: YpAngola_A0933; fumarate hydratase, class II: fumC (YpAngola_A2270).
(10) (S)-Malate <=> Oxaloacetate. (S)-Malate + NAD+ <=> Oxaloacetate + NADH + H+ (R00342, EC 1.1.1.37). Catalysed by malate dehydrogenase: mdh (YpAngola_A3971).

[Reaction sequence 3]
(1) D-Fructose 6-phosphate + D-Glyceraldehyde 3-phosphate <=> D-Erythrose 4-phosphate + D-Xylulose 5-phosphate (R01067, EC 2.2.1.1). Catalysed by transketolase: YpAngola_A0910, YpAngola_A0911, tkt (YpAngola_A3352).
(2) D-Erythrose 4-phosphate + D-Fructose 6-phosphate <=> Sedoheptulose 7-phosphate + D-Glyceraldehyde 3-phosphate. Sedoheptulose 7-phosphate + D-Glyceraldehyde 3-phosphate <=> D-Erythrose 4-phosphate + D-Fructose 6-phosphate (R08575, EC 2.2.1.2). Catalysed by transaldolase: tal (YpAngola_A0803).
(3) Sedoheptulose 7-phosphate + D-Glyceraldehyde 3-phosphate <=> D-Ribose 5-phosphate + D-Xylulose 5-phosphate (R01641, EC 2.2.1.1). Catalysed by transketolase: YpAngola_A0910, YpAngola_A0911, tkt.
(4) D-Xylulose 5-phosphate <=> D-Ribulose 5-phosphate. D-Ribulose 5-phosphate <=> D-Xylulose 5-phosphate (R01529, EC 5.1.3.1). Catalysed by ribulose-phosphate 3-epimerase: rpe (YpAngola_A3723).
(5) D-Ribulose 5-phosphate <=> D-Ribose 5-phosphate. D-Ribose 5-phosphate <=> D-Ribulose 5-phosphate (R01056, EC 5.3.1.6). Catalysed by ribose 5-phosphate isomerase A: rpiA1 (YpAngola_A1518), rpiA2 (YpAngola_A3822); ribose 5-phosphate isomerase B: rpiB (YpAngola_A0952).

[Reaction sequence 4]
(1) Acetyl-CoA + Oxaloacetate <=> Citrate. Reaction R00351 (gltA), as in step 1 of reaction sequence 2.
(2) Citrate => cis-Aconitate. Reaction R01325 (acnA, acnB), as in step 2 of reaction sequence 2.
(3) cis-Aconitate => Isocitrate. Reaction R01900 (acnA, acnB), as in step 2 of reaction sequence 2.
(4) Isocitrate => Glyoxylate. Isocitrate <=> Succinate + Glyoxylate (R00479, EC 4.1.3.1). Catalysed by isocitrate/methylisocitrate lyase: aceA (YpAngola_A0640).
(5) Acetyl-CoA + Glyoxylate <=> (S)-Malate. (S)-Malate + CoA <=> Acetyl-CoA + H2O + Glyoxylate (R00472, EC 2.3.3.9). Catalysed by malate synthase: aceB (YpAngola_A0639).
(6) (S)-Malate <=> Oxaloacetate. Reaction R00342 (mdh), as in step 10 of reaction sequence 2.

[Reaction sequence 5]
(1) Glycine + Lipoylprotein <=> [Protein]-S8-aminomethyldihydrolipoyllysine + CO2 (R03425, EC 1.4.4.2). Catalysed by glycine cleavage system P protein (glycine dehydrogenase): gcvP (YpAngola_A3832).
(2) [Protein]-S8-aminomethyldihydrolipoyllysine + Tetrahydrofolate <=> Dihydrolipoylprotein + 5,10-Methylenetetrahydrofolate + Ammonia (R04125, EC 2.1.2.10). Catalysed by glycine cleavage system T protein (aminomethyltransferase): gcvT (YpAngola_A3830).
(3) Dihydrolipoylprotein => Lipoylprotein. Dihydrolipoylprotein + NAD+ <=> Lipoylprotein + NADH + H+ (R03815, EC 1.8.1.4). Catalysed by dihydrolipoyl dehydrogenase: lpdA, YpAngola_A3889.
(4) From the substrate of step 2: Glycine + Tetrahydrofolate => Ammonia + 5,10-Methylenetetrahydrofolate. Glycine + Tetrahydrofolate + NAD+ <=> 5,10-Methylenetetrahydrofolate + Ammonia + CO2 + NADH + H+ (R01221, EC 1.4.1.27). Catalysed by glycine cleavage system P protein (glycine dehydrogenase): gcvP; dihydrolipoyl dehydrogenase: lpdA, YpAngola_A3889; glycine cleavage system T protein (aminomethyltransferase): gcvT; glycine cleavage system H protein: gcvH (YpAngola_A3831).

[Reaction sequence 6]
(1) 3-Phospho-D-glycerate => 3-Phosphonooxypyruvate. 3-Phospho-D-glycerate + NAD+ <=> 3-Phosphonooxypyruvate + NADH + H+ (R01513, EC 1.1.1.95). Catalysed by D-3-phosphoglycerate dehydrogenase / 2-oxoglutarate reductase: YpAngola_A1514, serA (YpAngola_A3823).
(2) 3-Phosphonooxypyruvate => O-Phospho-L-serine. O-Phospho-L-serine + 2-Oxoglutarate <=> 3-Phosphonooxypyruvate + L-Glutamate (R04173, EC 2.6.1.52). Catalysed by phosphoserine aminotransferase: serC (YpAngola_A1952).
(3) O-Phospho-L-serine => L-Serine. O-Phospho-L-serine + H2O <=> L-Serine + Orthophosphate (R00582, EC 3.1.3.3). Catalysed by phosphoserine phosphatase: serB (YpAngola_A0826).

[Reaction sequence 7]
(1) L-Serine => O-Acetyl-L-serine. L-Serine + Acetyl-CoA <=> O-Acetyl-L-serine + CoA (R00586, EC 2.3.1.30). Catalysed by serine O-acetyltransferase: cysE (YpAngola_A0074).
(2) O-Acetyl-L-serine + Hydrogen sulfide => L-Cysteine. O-Acetyl-L-serine + Hydrogen sulfide <=> L-Cysteine + Acetate (R00897, EC 2.5.1.47). Catalysed by cysteine synthase: YpAngola_A3043, YpAngola_A4139.

[Reaction sequence 8]
(1) Acetyl-CoA <=> Acetyl phosphate. Acetyl-CoA + Orthophosphate <=> CoA + Acetyl phosphate (R00230, EC 2.3.1.8). Catalysed by phosphate acetyltransferase: pta (YpAngola_A1826).
(2) Acetyl phosphate <=> Acetate. ATP + Acetate <=> ADP + Acetyl phosphate (R00315, EC 2.7.2.1). Catalysed by acetate kinase: ackA (YpAngola_A1825).

[Reaction sequence 9 (genes listed for only part of it)]
(1) CO2 + D-Ribulose 1,5-bisphosphate => 3-Phospho-D-glycerate. Reaction R00024. No gene is listed for this step.
(2) 3-Phospho-D-glycerate <=> 3-Phospho-D-glyceroyl phosphate. Reaction R01512 (pgk), as in step 7 of reaction sequence 1.
(3) 3-Phospho-D-glyceroyl phosphate <=> D-Glyceraldehyde 3-phosphate. Reaction R01061 (gapA), as in step 6 of reaction sequence 1.
(4) D-Glyceraldehyde 3-phosphate <=> Glycerone phosphate. Reaction R01015 (tpiA), as in step 5 of reaction sequence 1.
(5) D-Glyceraldehyde 3-phosphate + Glycerone phosphate <=> D-Fructose 1,6-bisphosphate. Reaction R01068 (fbaA), as in step 4 of reaction sequence 1.
(6) D-Fructose 1,6-bisphosphate => D-Fructose 6-phosphate. D-Fructose 1,6-bisphosphate + H2O <=> D-Fructose 6-phosphate + Orthophosphate (R00762, EC 3.1.3.11). Catalysed by fructose-1,6-bisphosphatase II: glpX (YpAngola_A0099); fructose-1,6-bisphosphatase I: fbp (YpAngola_A3966).
(7) D-Fructose 6-phosphate + D-Glyceraldehyde 3-phosphate <=> D-Erythrose 4-phosphate + D-Xylulose 5-phosphate. Reaction R01067 (YpAngola_A0910, YpAngola_A0911, tkt), as in step 1 of reaction sequence 3.
(8) D-Erythrose 4-phosphate + Glycerone phosphate => Sedoheptulose 1,7-bisphosphate. Sedoheptulose 1,7-bisphosphate <=> Glycerone phosphate + D-Erythrose 4-phosphate (R01829, EC 4.1.2.13). Catalysed by fructose-bisphosphate aldolase, class II: fbaA.
(9) From the product of step 7: D-Erythrose 4-phosphate + D-Fructose 6-phosphate <=> Sedoheptulose 7-phosphate + D-Glyceraldehyde 3-phosphate. Reaction R08575 (tal), as in step 2 of reaction sequence 3.
(10) From the product of step 8: Sedoheptulose 1,7-bisphosphate => Sedoheptulose 7-phosphate. Reaction R01845. No gene is listed for this step.
(11) Sedoheptulose 7-phosphate + D-Glyceraldehyde 3-phosphate <=> D-Ribose 5-phosphate + D-Xylulose 5-phosphate. Reaction R01641 (YpAngola_A0910, YpAngola_A0911, tkt), as in step 3 of reaction sequence 3.
(12) D-Ribose 5-phosphate <=> D-Ribulose 5-phosphate. Reaction R01056 (rpiA1, rpiA2, rpiB), as in step 5 of reaction sequence 3.
(13) From the product of step 11: D-Xylulose 5-phosphate <=> D-Ribulose 5-phosphate. Reaction R01529 (rpe), as in step 4 of reaction sequence 3.
(14) D-Ribulose 5-phosphate => D-Ribulose 1,5-bisphosphate. Reaction R01523. No gene is listed for this step.

[Reaction sequence 10 (genes listed for only part of it)]
(1) beta-D-Glucose 6-phosphate => D-Glucono-1,5-lactone 6-phosphate. beta-D-Glucose 6-phosphate + NADP+ <=> D-Glucono-1,5-lactone 6-phosphate + NADPH + H+ (R02736, EC 1.1.1.363, 1.1.1.49). Catalysed by glucose-6-phosphate 1-dehydrogenase: zwf (YpAngola_A2412). Alternatively: beta-D-Glucose 6-phosphate + NAD+ <=> D-Glucono-1,5-lactone 6-phosphate + NADH + H+ (R10907, EC 1.1.1.363). Catalysed by glucose-6-phosphate 1-dehydrogenase: zwf.
(2) D-Glucono-1,5-lactone 6-phosphate => 6-Phospho-D-gluconate. Reaction R02035. No gene is listed for this step.
(3) 6-Phospho-D-gluconate => D-Ribulose 5-phosphate. 6-Phospho-D-gluconate + NADP+ <=> D-Ribulose 5-phosphate + CO2 + NADPH + H+ (R01528, EC 1.1.1.44). Catalysed by 6-phosphogluconate dehydrogenase: gnd (YpAngola_A3177). Alternatively: 6-Phospho-D-gluconate + NAD+ <=> D-Ribulose 5-phosphate + CO2 + NADH + H+ (R10221, EC 1.1.1.343). Catalysed by 6-phosphogluconate dehydrogenase: gnd.
(4) D-Ribulose 5-phosphate <=> D-Xylulose 5-phosphate. Reaction R01529 (rpe), as in step 4 of reaction sequence 3.
(5) From the product of step 3: D-Ribulose 5-phosphate <=> D-Ribose 5-phosphate. Reaction R01056 (rpiA1, rpiA2, rpiB), as in step 5 of reaction sequence 3.
(6) D-Ribose 5-phosphate + D-Xylulose 5-phosphate <=> Sedoheptulose 7-phosphate + D-Glyceraldehyde 3-phosphate. Reaction R01641 (YpAngola_A0910, YpAngola_A0911, tkt), as in step 3 of reaction sequence 3.
(7) Sedoheptulose 7-phosphate + D-Glyceraldehyde 3-phosphate <=> D-Erythrose 4-phosphate + D-Fructose 6-phosphate. Reaction R08575 (tal), as in step 2 of reaction sequence 3.
(8) D-Erythrose 4-phosphate + D-Xylulose 5-phosphate <=> D-Fructose 6-phosphate + D-Glyceraldehyde 3-phosphate. Reaction R01067 (YpAngola_A0910, YpAngola_A0911, tkt), as in step 1 of reaction sequence 3.
(9) D-Fructose 6-phosphate <=> alpha-D-Glucose 6-phosphate. Reaction R13199 (pgi), as in step 2 of reaction sequence 1.
(10) alpha-D-Glucose 6-phosphate <=> beta-D-Glucose 6-phosphate (R02739, EC 5.3.1.9). Catalysed by glucose-6-phosphate isomerase: pgi.

[Reaction sequence 11 (genes listed for only part of it)]
(1) D-Gluconic acid => 2-Dehydro-3-deoxy-D-gluconate. Reaction R01538. No gene is listed for this step.
(2) 2-Dehydro-3-deoxy-D-gluconate => 2-Dehydro-3-deoxy-6-phospho-D-gluconate. ATP + 2-Dehydro-3-deoxy-D-gluconate <=> ADP + 2-Dehydro-3-deoxy-6-phospho-D-gluconate (R01541, EC 2.7.1.45). Catalysed by 2-dehydro-3-deoxygluconokinase: kdgK (YpAngola_A4070).
(3) 2-Dehydro-3-deoxy-6-phospho-D-gluconate <=> D-Glyceraldehyde 3-phosphate + Pyruvate (R05605, EC 4.1.2.14). Catalysed by 2-dehydro-3-deoxyphosphogluconate aldolase / (4S)-4-hydroxy-2-oxoglutarate aldolase: eda (YpAngola_A2411).
(4) D-Glyceraldehyde 3-phosphate <=> 3-Phospho-D-glyceroyl phosphate. Reaction R01061 (gapA), as in step 6 of reaction sequence 1.
(5) 3-Phospho-D-glyceroyl phosphate <=> 3-Phospho-D-glycerate. Reaction R01512 (pgk), as in step 7 of reaction sequence 1.

[Reaction sequence 12 (genes listed for only part of it)]
(1) Phosphoenolpyruvate => Oxaloacetate. Orthophosphate + Oxaloacetate <=> H2O + Phosphoenolpyruvate + CO2 (R00345, EC 4.1.1.31). Catalysed by phosphoenolpyruvate carboxylase: ppc (YpAngola_A3900).
(2) Oxaloacetate <=> L-Aspartate. Reaction R00355. No gene is listed for this step.
(3) L-Aspartate <=> Oxaloacetate. Reaction R00355. No gene is listed for this step.
(4) Oxaloacetate => Phosphoenolpyruvate. ATP + Oxaloacetate <=> ADP + Phosphoenolpyruvate + CO2 (R00341, EC 4.1.1.49). Catalysed by phosphoenolpyruvate carboxykinase (ATP): pckA (YpAngola_A3739).

[Further reactions]
  Acetyl-CoA => Malonyl-CoA. ATP + Acetyl-CoA + HCO3- <=> ADP + Orthophosphate + Malonyl-CoA (R00742, EC 6.4.1.2). Catalysed by acetyl-CoA carboxylase, biotin carboxylase subunit: accC (YpAngola_A1205); acetyl-CoA carboxylase carboxyl transferase subunit alpha: accA (YpAngola_A3419); acetyl-CoA carboxylase carboxyl transferase subunit beta: accD (YpAngola_A0359); acetyl-CoA carboxylase biotin carboxyl carrier protein: accB (YpAngola_A1204).
  3-Hydroxypropionyl-CoA => Propenoyl-CoA. 3-Hydroxypropionyl-CoA <=> Propenoyl-CoA + H2O (R03045, EC 4.2.1.17). Catalysed by 3-hydroxyacyl-CoA dehydrogenase / enoyl-CoA hydratase / 3-hydroxybutyryl-CoA epimerase: fadJ (YpAngola_A0382); 3-hydroxyacyl-CoA dehydrogenase / enoyl-CoA hydratase / 3-hydroxybutyryl-CoA epimerase / enoyl-CoA isomerase: fadB (YpAngola_A1912).
  Crotonoyl-CoA <=> (S)-3-Hydroxybutanoyl-CoA. (S)-3-Hydroxybutanoyl-CoA <=> Crotonoyl-CoA + H2O (R03026, EC 4.2.1.17). Catalysed by 3-hydroxyacyl-CoA dehydrogenase / enoyl-CoA hydratase / 3-hydroxybutyryl-CoA epimerase: fadJ; 3-hydroxyacyl-CoA dehydrogenase / enoyl-CoA hydratase / 3-hydroxybutyryl-CoA epimerase / enoyl-CoA isomerase: fadB.
  (S)-3-Hydroxybutanoyl-CoA <=> Acetoacetyl-CoA. (S)-3-Hydroxybutanoyl-CoA + NAD+ <=> Acetoacetyl-CoA + NADH + H+ (R01975, EC 1.1.1.35). Catalysed by 3-hydroxyacyl-CoA dehydrogenase / enoyl-CoA hydratase / 3-hydroxybutyryl-CoA epimerase: fadJ; 3-hydroxyacyl-CoA dehydrogenase / enoyl-CoA hydratase / 3-hydroxybutyryl-CoA epimerase / enoyl-CoA isomerase: fadB.
  Pyruvate => Phosphoenolpyruvate. ATP + Pyruvate + H2O <=> AMP + Phosphoenolpyruvate + Orthophosphate (R00199, EC 2.7.9.2). Catalysed by pyruvate, water dikinase: ppsA (YpAngola_A2600).
  Hydrogen peroxide => Oxygen. 2 Hydrogen peroxide <=> Oxygen + 2 H2O (R00009, EC 1.11.1.6). Catalysed by catalase: katA (YpAngola_A1320).
  Glycine => L-Serine. 5,10-Methylenetetrahydrofolate + Glycine + H2O <=> Tetrahydrofolate + L-Serine (R00945, EC 2.1.2.1). Catalysed by glycine hydroxymethyltransferase: glyA (YpAngola_A0445).
  Acetate => Acetyl-CoA. ATP + Acetate + CoA <=> AMP + Diphosphate + Acetyl-CoA (R00235, EC 6.2.1.1). Catalysed by acetyl-CoA synthetase: acsA (YpAngola_A3947).
  CO2 => Formate. CO2 + Hydrogen <=> Formate (R12754, EC 1.17.98.5). Catalysed by formate dehydrogenase (hydrogenase) / hydrogen-dependent carbon dioxide reductase: fdhF (YpAngola_A0729).
  10-Formyltetrahydrofolate => 5,10-Methenyltetrahydrofolate. 5,10-Methenyltetrahydrofolate + H2O <=> 10-Formyltetrahydrofolate + H+ (R01655, EC 3.5.4.9). Catalysed by methylenetetrahydrofolate dehydrogenase (NADP+) / methenyltetrahydrofolate cyclohydrolase: folD (YpAngola_A1281).
  5,10-Methenyltetrahydrofolate => 5,10-Methylenetetrahydrofolate. 5,10-Methylenetetrahydrofolate + NADP+ <=> 5,10-Methenyltetrahydrofolate + NADPH (R01220, EC 1.5.1.5). Catalysed by methylenetetrahydrofolate dehydrogenase (NADP+) / methenyltetrahydrofolate cyclohydrolase: folD.
  5,10-Methylenetetrahydrofolate => 5-Methyltetrahydrofolate. 5-Methyltetrahydrofolate + NAD+ <=> 5,10-Methylenetetrahydrofolate + NADH + H+ (R07168, EC 1.5.1.54). Catalysed by methylenetetrahydrofolate reductase (NADH): YpAngola_A0655, metF (YpAngola_A3805).
  3-Oxopropanoate => Acetyl-CoA. 3-Oxopropanoate + CoA + NAD+ <=> Acetyl-CoA + CO2 + NADH + H+ (R00705, EC 1.2.1.18, 1.2.1.27). Catalysed by malonate-semialdehyde dehydrogenase (acetylating) / methylmalonate-semialdehyde dehydrogenase: mmsA (YpAngola_A1877).
  3-Oxopropanoate => Acetyl-CoA. 3-Oxopropanoate + CoA + NADP+ <=> Acetyl-CoA + CO2 + NADPH + H+ (R00706, EC 1.2.1.18). Catalysed by malonate-semialdehyde dehydrogenase (acetylating) / methylmalonate-semialdehyde dehydrogenase: mmsA.
  6-Phospho-D-gluconate => 2-Dehydro-3-deoxy-6-phospho-D-gluconate. 6-Phospho-D-gluconate <=> 2-Dehydro-3-deoxy-6-phospho-D-gluconate + H2O (R02036, EC 4.2.1.12). Catalysed by phosphogluconate dehydratase: edd (YpAngola_A1791).
  (S)-Malate <=> Pyruvate + CO2. (S)-Malate + NADP+ <=> Pyruvate + CO2 + NADPH + H+ (R00216, EC 1.1.1.40). Catalysed by malate dehydrogenase (oxaloacetate-decarboxylating)(NADP+): maeB (YpAngola_A2786).
  D-Ribose 5-phosphate <=> 5-Phospho-alpha-D-ribose 1-diphosphate. ATP + D-Ribose 5-phosphate <=> AMP + 5-Phospho-alpha-D-ribose 1-diphosphate (R01049, EC 2.7.6.1). Catalysed by ribose-phosphate pyrophosphokinase: prs (YpAngola_A2464).
  (Z)-But-2-ene-1,2,3-tricarboxylate <=> (2S,3R)-3-Hydroxybutane-1,2,3-tricarboxylate. (2S,3R)-3-Hydroxybutane-1,2,3-tricarboxylate <=> (Z)-But-2-ene-1,2,3-tricarboxylate + H2O (R04425, EC 4.2.1.99). Catalysed by aconitate hydratase 2 / 2-methylisocitrate dehydratase: acnB; aconitate hydratase A / 2-methylisocitrate dehydratase: acnA.
  Pyruvate => Acetyl-CoA. Pyruvate + CoA + NAD+ <=> Acetyl-CoA + CO2 + NADH + H+ (R00209, EC 1.2.1.104). Catalysed by pyruvate dehydrogenase E1 component: aceE (YpAngola_A1034); dihydrolipoyl dehydrogenase: lpdA, YpAngola_A3889; pyruvate dehydrogenase E2 component (dihydrolipoyllysine-residue acetyltransferase): aceF (YpAngola_A1033).
  Crotonoyl-CoA => Butanoyl-CoA. Butanoyl-CoA + NAD+ <=> Crotonoyl-CoA + NADH + H+ (R01171, EC 1.3.1.44). Catalysed by enoyl-[acyl-carrier protein] reductase / trans-2-enoyl-CoA reductase (NAD+): YpAngola_A4184.
  2-Oxoglutarate => Succinyl-CoA. 2-Oxoglutarate + CoA + NAD+ <=> Succinyl-CoA + CO2 + NADH + H+ (R08549, EC 1.2.1.105). Catalysed by 2-oxoglutarate dehydrogenase E1 component: sucA; dihydrolipoyl dehydrogenase: lpdA, YpAngola_A3889; 2-oxoglutarate dehydrogenase E2 component (dihydrolipoamide succinyltransferase): sucB.
  alpha-D-Glucose 6-phosphate <=> beta-D-Fructose 6-phosphate (R02740, EC 5.3.1.9). Catalysed by glucose-6-phosphate isomerase: pgi.
  L-Serine => Ammonia + Pyruvate. L-Serine <=> Pyruvate + Ammonia (R00220, EC 4.3.1.17, 4.3.1.19). Catalysed by L-serine dehydratase: sdaA (YpAngola_A1638); threonine dehydratase: ilvA (YpAngola_A0486), YpAngola_A3798.
  Formate => CO2. Formate + NAD+ <=> H+ + CO2 + NADH (R00519, EC 1.17.1.9). Catalysed by formate dehydrogenase major subunit: fdoG (YpAngola_A3770); formate dehydrogenase iron-sulfur subunit: YpAngola_A3769; formate dehydrogenase subunit gamma: fdoI (YpAngola_A3768).
  D-Gluconic acid => 6-Phospho-D-gluconate. ATP + D-Gluconic acid <=> ADP + 6-Phospho-D-gluconate (R01737, EC 2.7.1.12). Catalysed by gluconokinase: idnK (YpAngola_A1801), gntK (YpAngola_A4107).
  Formaldehyde => Formate. S-Formylglutathione + H2O <=> Formate + Glutathione (R00527, EC 3.1.2.12). Catalysed by S-formylglutathione hydrolase: fghA (YpAngola_A3010).
  Formaldehyde => Formate. S-(Hydroxymethyl)glutathione + NAD+ <=> S-Formylglutathione + NADH + H+ (R06983, EC 1.1.1.284). Catalysed by S-(hydroxymethyl)glutathione dehydrogenase / alcohol dehydrogenase: YpAngola_A3011.
  Formaldehyde => 5,10-Methylenetetrahydromethanopterin. 5,6,7,8-Tetrahydromethanopterin + Formaldehyde <=> 5,10-Methylenetetrahydromethanopterin + H2O (R08058, EC 4.2.1.147). Catalysed by 5,6,7,8-tetrahydromethanopterin hydro-lyase: YpAngola_A1721.

The pathway described above: Carbon metabolism - Yersinia pestis Angola
KEGG pathway ypg01200
Class: Pathway map

[Modules complete in this genome]
  Serine biosynthesis, glycerate-3P => serine (M00020)
  Cysteine biosynthesis, serine => cysteine (M00021)
  Citrate cycle, first carbon oxidation, oxaloacetate => 2-oxoglutarate (M00010)
  Citrate cycle, second carbon oxidation, 2-oxoglutarate => oxaloacetate (M00011)
  Glyoxylate cycle (M00012)
  Glycolysis, core module involving three-carbon compounds (M00002)
  PRPP biosynthesis, ribose-5P => PRPP (M00005)
  Glycolysis (Embden-Meyerhof pathway), glucose => pyruvate (M00001)
  Pentose phosphate pathway, non-oxidative phase, fructose-6P => ribose-5P (M00007)
  Citrate cycle (TCA cycle, Krebs cycle) (M00009)
  Glycine cleavage system (M00621)
  Phosphate acetyltransferase-acetate kinase pathway, acetyl-CoA => acetate (M00579)
  CAM (Crassulacean acid metabolism), dark (M00168)
  Pyruvate oxidation, pyruvate => acetyl-CoA (M00307)
